A KEGG organism pathway
Organism: Serinicoccus hydrothermalis (Prokaryotes > Bacteria > Actinomycetota > Serinicoccus) (part 4 of 7)
Derived from the reference map by orthology, which does not show that the pathway is active here.

Reaction sequence 55:
3) New starting compound: (2S)-2-Phospholactate <=> (2S)-Lactyl-2-diphospho-5'-guanosine. (2S)-2-Phospholactate + GTP <=> (2S)-Lactyl-2-diphospho-5'-guanosine + Diphosphate (R09397, EC 2.7.7.68). Catalysed by 2-phospho-L-lactate/phosphoenolpyruvate guanylyltransferase: SGUI_3236.
4) (2S)-Lactyl-2-diphospho-5'-guanosine + 7,8-Didemethyl-8-hydroxy-5-deazariboflavin <=> Coenzyme F420-0. 7,8-Didemethyl-8-hydroxy-5-deazariboflavin + (2S)-Lactyl-2-diphospho-5'-guanosine <=> Coenzyme F420-0 + GMP (R09398, EC 2.7.8.28). Catalysed by LPPG:FO 2-phospho-L-lactate transferase: SGUI_1033.
5) Coenzyme F420-0 <=> Coenzyme F420-1. Coenzyme F420-0 + GTP + L-Glutamate <=> Coenzyme F420-1 + GDP + Orthophosphate (R09399, EC 6.3.2.31). Catalysed by coenzyme F420-0:L-glutamate ligase / coenzyme F420-1:gamma-L-glutamate ligase: SGUI_1034.
6) Coenzyme F420-1 <=> Coenzyme F420. Coenzyme F420-1 + GTP + L-Glutamate <=> Coenzyme F420 + GDP + Orthophosphate (R09400, EC 6.3.2.34). Catalysed by coenzyme F420-0:L-glutamate ligase / coenzyme F420-1:gamma-L-glutamate ligase: SGUI_1034.

Reaction sequence 56 (genes listed for only part of it):
1) Acetyl-CoA <=> Malonyl-CoA. ATP + Acetyl-CoA + HCO3- <=> ADP + Orthophosphate + Malonyl-CoA (R00742, EC 6.4.1.2). Catalysed by acetyl-CoA/propionyl-CoA/long-chain acyl-CoA carboxylase, biotin carboxylase, biotin carboxyl carrier protein: SGUI_3116.
2) Malonyl-CoA <=> Malonyl-[acyl-carrier protein]. Malonyl-CoA + Acyl-carrier protein <=> CoA + Malonyl-[acyl-carrier protein] (R01626, EC 2.3.1.39). Catalysed by [acyl-carrier-protein] S-malonyltransferase: SGUI_0116.
3) From the substrate of step 1: Acetyl-CoA <=> Acetyl-[acyl-carrier protein]. Reaction R01624. No gene is listed for this step.
4) Acetyl-[acyl-carrier protein] + Malonyl-[acyl-carrier protein] <=> Acetoacetyl-[acp]. Acetyl-[acyl-carrier protein] + Malonyl-[acyl-carrier protein] <=> Acetoacetyl-[acp] + CO2 + Acyl-carrier protein (R04355, EC 2.3.1.179). Catalysed by 3-oxoacyl-[acyl-carrier-protein] synthase II: SGUI_0113.
  Alternative to steps 3-4: Acetyl-CoA + Malonyl-[acyl-carrier protein] <=> Acetoacetyl-[acp]. Acetyl-CoA + Malonyl-[acyl-carrier protein] <=> Acetoacetyl-[acp] + CoA + CO2 (R10707, EC 2.3.1.180). Catalysed by 3-oxoacyl-[acyl-carrier-protein] synthase III: SGUI_0115.

Reaction sequence 57 (genes listed for only part of it):
1) GTP <=> (8S)-3',8-Cyclo-7,8-dihydroguanosine 5'-triphosphate. GTP + S-Adenosyl-L-methionine + Reduced acceptor <=> (8S)-3',8-Cyclo-7,8-dihydroguanosine 5'-triphosphate + 5'-Deoxyadenosine + L-Methionine + Acceptor (R09394, EC 4.1.99.22). Catalysed by GTP 3',8-cyclase: SGUI_2252.
2) (8S)-3',8-Cyclo-7,8-dihydroguanosine 5'-triphosphate <=> Precursor Z. (8S)-3',8-Cyclo-7,8-dihydroguanosine 5'-triphosphate + H2O <=> Precursor Z + Diphosphate (R11372, EC 4.6.1.17). Catalysed by cyclic pyranopterin monophosphate synthase: SGUI_1377.
3) Precursor Z <=> Molybdopterin. Precursor Z + 2 Thiocarboxy-[sulfur-carrier protein] <=> Molybdopterin + 2 Sulfur-carrier protein (R09395, EC 2.8.1.12). Catalysed by molybdopterin synthase catalytic subunit: SGUI_3029.
4) Molybdopterin <=> Adenylated molybdopterin. Reaction R09726. No gene is listed for this step.
5) Adenylated molybdopterin <=> Molybdoenzyme molybdenum cofactor. Adenylated molybdopterin + Molybdate <=> Molybdoenzyme molybdenum cofactor + AMP + H2O (R09735, EC 2.10.1.1). Catalysed by molybdopterin molybdotransferase: SGUI_1378.

Reaction sequence 58:
1) Chorismate <=> Prephenate (R01715, EC 5.4.99.5). Catalysed by chorismate mutase / prephenate dehydrogenase: SGUI_1154.
2) Prephenate <=> Phenylpyruvate. Prephenate <=> Phenylpyruvate + H2O + CO2 (R01373, EC 4.2.1.51, 4.2.1.91). Catalysed by cyclohexadienyl dehydratase: SGUI_2974; prephenate dehydratase: SGUI_1277.
3) Phenylpyruvate <=> L-Phenylalanine. L-Phenylalanine + 2-Oxoglutarate <=> Phenylpyruvate + L-Glutamate (R00694, EC 2.6.1.1, 2.6.1.9). Catalysed by aspartate aminotransferase: SGUI_2496, SGUI_2882; histidinol-phosphate aminotransferase: SGUI_0430, SGUI_2145, SGUI_2450.

Reaction sequence 59:
1) Chorismate <=> Prephenate. Reaction R01715 (SGUI_1154), as in step 1 of reaction sequence 58.
2) Prephenate <=> 3-(4-Hydroxyphenyl)pyruvate. Prephenate + NAD+ <=> 3-(4-Hydroxyphenyl)pyruvate + CO2 + NADH + H+ (R01728, EC 1.3.1.12). Catalysed by chorismate mutase / prephenate dehydrogenase: SGUI_1154.
3) 3-(4-Hydroxyphenyl)pyruvate <=> L-Tyrosine. L-Tyrosine + 2-Oxoglutarate <=> 3-(4-Hydroxyphenyl)pyruvate + L-Glutamate (R00734, EC 2.6.1.1, 2.6.1.9). Catalysed by aspartate aminotransferase: SGUI_2496, SGUI_2882; histidinol-phosphate aminotransferase: SGUI_0430, SGUI_2145, SGUI_2450.

Reaction sequence 60 (genes listed for only part of it):
1) L-Glutamate <=> 4-Aminobutanoate. Reaction R00261. No gene is listed for this step.
2) 4-Aminobutanoate <=> Succinate semialdehyde. 4-Aminobutanoate + 2-Oxoglutarate <=> Succinate semialdehyde + L-Glutamate (R01648, EC 2.6.1.19). Catalysed by 4-aminobutyrate aminotransferase: SGUI_0409, SGUI_0860.
3) Succinate semialdehyde <=> Succinate. Succinate semialdehyde + NAD+ + H2O <=> Succinate + NADH + H+ (R00713, EC 1.2.1.16). Catalysed by succinate-semialdehyde dehydrogenase / glutarate-semialdehyde dehydrogenase: SGUI_0408. Alternatively: Succinate semialdehyde + NADP+ + H2O <=> Succinate + NADPH + H+ (R00714, EC 1.2.1.16, 1.2.1.79). Catalysed by succinate-semialdehyde dehydrogenase / glutarate-semialdehyde dehydrogenase: SGUI_0408.

Reaction sequence 61:
1) Dimethylallyl diphosphate + Isopentenyl diphosphate <=> Geranyl diphosphate. Dimethylallyl diphosphate + Isopentenyl diphosphate <=> Diphosphate + Geranyl diphosphate (R01658, EC 2.5.1.1). Catalysed by geranylgeranyl diphosphate synthase, type I: SGUI_0804, SGUI_1799.
2) Geranyl diphosphate + Isopentenyl diphosphate <=> trans,trans-Farnesyl diphosphate. Geranyl diphosphate + Isopentenyl diphosphate <=> Diphosphate + trans,trans-Farnesyl diphosphate (R02003, EC 2.5.1.10). Catalysed by geranylgeranyl diphosphate synthase, type I: SGUI_0804, SGUI_1799.
3) trans,trans-Farnesyl diphosphate + Isopentenyl diphosphate <=> Geranylgeranyl diphosphate. trans,trans-Farnesyl diphosphate + Isopentenyl diphosphate <=> Diphosphate + Geranylgeranyl diphosphate (R02061, EC 2.5.1.29). Catalysed by geranylgeranyl diphosphate synthase, type I: SGUI_0804, SGUI_1799.

Reaction sequence 62 (genes listed for only part of it):
1) L-Histidine <=> Urocanate. L-Histidine <=> Urocanate + Ammonia (R01168, EC 4.3.1.3). Catalysed by histidine ammonia-lyase: SGUI_2331.
2) Urocanate <=> 4-Imidazolone-5-propanoate. 4-Imidazolone-5-propanoate <=> Urocanate + H2O (R02914, EC 4.2.1.49). Catalysed by urocanate hydratase: SGUI_2332.
3) 4-Imidazolone-5-propanoate <=> N-Formimino-L-glutamate. 4-Imidazolone-5-propanoate + H2O <=> N-Formimino-L-glutamate (R02288, EC 3.5.2.7). Catalysed by imidazolonepropionase: SGUI_2339.
4) N-Formimino-L-glutamate <=> N-Formyl-L-glutamate. Reaction R02286. No gene is listed for this step.
5) N-Formyl-L-glutamate <=> L-Glutamate. Reaction R00525. No gene is listed for this step.

Reaction sequence 63 (genes listed for only part of it):
1) Sulfate <=> Adenylyl sulfate. ATP + Sulfate <=> Diphosphate + Adenylyl sulfate (R00529, EC 2.7.7.4). Catalysed by sulfate adenylyltransferase subunit 1: SGUI_2407, SGUI_2414; sulfate adenylyltransferase subunit 2: SGUI_2405, SGUI_2413; sulfate adenylyltransferase: SGUI_2400.
2) Adenylyl sulfate <=> 3'-Phosphoadenylyl sulfate. Reaction R00509. No gene is listed for this step.
3) 3'-Phosphoadenylyl sulfate <=> Sulfite. Thioredoxin + 3'-Phosphoadenylyl sulfate <=> Thioredoxin disulfide + Sulfite + Adenosine 3',5'-bisphosphate (R02021, EC 1.8.4.8). Catalysed by phosphoadenosine phosphosulfate reductase: SGUI_0530.
4) Sulfite <=> Hydrogen sulfide. Hydrogen sulfide + 3 NADP+ + 3 H2O <=> Sulfite + 3 NADPH + 3 H+ (R00858, EC 1.8.1.2). Catalysed by sulfite reductase (NADPH) flavoprotein alpha-component: SGUI_0529; sulfite reductase (NADPH) hemoprotein beta-component: SGUI_0531.

Reaction sequence 64 (genes listed for only part of it):
1) Pyruvate <=> (R)-2-Methylmalate. Reaction R07399. No gene is listed for this step.
2) (R)-2-Methylmalate <=> 2-Methylmaleate. (R)-2-Methylmalate <=> 2-Methylmaleate + H2O (R03896, EC 4.2.1.35). Catalysed by 3-isopropylmalate/(R)-2-methylmalate dehydratase large subunit: SGUI_1284; 3-isopropylmalate/(R)-2-methylmalate dehydratase small subunit: SGUI_1285.
3) 2-Methylmaleate <=> D-erythro-3-Methylmalate. 2-Methylmaleate + H2O <=> D-erythro-3-Methylmalate (R03898, EC 4.2.1.35). Catalysed by 3-isopropylmalate/(R)-2-methylmalate dehydratase large subunit: SGUI_1284; 3-isopropylmalate/(R)-2-methylmalate dehydratase small subunit: SGUI_1285.
4) D-erythro-3-Methylmalate <=> 2-Oxobutanoate. 2-Oxobutanoate + CO2 + NADH + H+ <=> D-erythro-3-Methylmalate + NAD+ (R00994, EC 1.1.1.85). Catalysed by 3-isopropylmalate dehydrogenase: SGUI_1283.

Reaction sequence 65 (genes listed for only part of it):
1) Betaine <=> N,N-Dimethylglycine. Betaine + NADH + H+ + Oxygen <=> N,N-Dimethylglycine + NAD+ + Formaldehyde + H2O (R13016, EC 1.14.13.251). Catalysed by glycine betaine monooxygenase A: SGUI_2012; glycine betaine monooxygenase B: SGUI_2011.
2) N,N-Dimethylglycine <=> Sarcosine. Reaction R01564 or R01565 or R13028. No gene is listed for this step.
3) Sarcosine <=> Glycine. Reaction R00610 or R12967 or R13029. No gene is listed for this step.
4) Glycine <=> L-Serine. Reaction R00945 (SGUI_1258), as in step 1 of reaction sequence 22.
5) L-Serine <=> Pyruvate. L-Serine <=> Pyruvate + Ammonia (R00220, EC 4.3.1.19). Catalysed by threonine dehydratase: SGUI_2266.

Reaction sequence 66:
1) D-Glucose 1-phosphate <=> UDP-glucose. Reaction R00289 (SGUI_0772), as in step 3 of reaction sequence 23.
2) UDP-glucose <=> UDP-6-sulfoquinovose. UDP-glucose + Sulfite <=> UDP-6-sulfoquinovose + H2O (R05775, EC 3.13.1.1). Catalysed by UDP-sulfoquinovose synthase: SGUI_2753.
3) UDP-6-sulfoquinovose + 1,2-Diacyl-sn-glycerol <=> Sulfoquinovosyldiacylglycerol. UDP-6-sulfoquinovose + 1,2-Diacyl-sn-glycerol <=> Sulfoquinovosyldiacylglycerol + UDP (R06867). Catalysed by sulfoquinovosyltransferase: SGUI_2752.

Reaction sequence 67 (genes listed for only part of it):
1) L-Methionine <=> S-Adenosyl-L-methionine. Orthophosphate + Diphosphate + S-Adenosyl-L-methionine <=> ATP + L-Methionine + H2O (R00177, EC 2.5.1.6). Catalysed by S-adenosylmethionine synthetase: SGUI_0201.
2) S-Adenosyl-L-methionine <=> S-Adenosyl-L-homocysteine. Reaction R04858. No gene is listed for this step.
3) S-Adenosyl-L-homocysteine <=> L-Homocysteine. S-Adenosyl-L-homocysteine + H2O <=> Adenosine + L-Homocysteine (R00192, EC 3.13.2.1). Catalysed by adenosylhomocysteinase: SGUI_1020.
4) L-Serine + L-Homocysteine <=> L-Cystathionine. Reaction R01290. No gene is listed for this step.

Reaction sequence 68 (genes listed for only part of it):
1) D-Galactose <=> alpha-D-Galactose. Reaction R10619. No gene is listed for this step.
2) alpha-D-Galactose <=> alpha-D-Galactose 1-phosphate. ATP + alpha-D-Galactose <=> ADP + alpha-D-Galactose 1-phosphate (R01092, EC 2.7.1.6). Catalysed by galactokinase: SGUI_0470.
3) alpha-D-Galactose 1-phosphate + UDP-glucose <=> UDP-alpha-D-galactose + D-Glucose 1-phosphate. Reaction R00955. No gene is listed for this step.
4) UDP-alpha-D-galactose <=> UDP-glucose. UDP-glucose <=> UDP-alpha-D-galactose (R00291, EC 5.1.3.2). Catalysed by UDP-glucose 4-epimerase: SGUI_1640.

Reaction sequence 69:
1) Starch <=> D-Glucose 1-phosphate. Starch + Orthophosphate <=> Amylose + D-Glucose 1-phosphate (R02111, EC 2.4.1.1). Catalysed by glycogen phosphorylase: SGUI_2322; 4-alpha-glucanotransferase: SGUI_1126.
2) D-Glucose 1-phosphate <=> D-Glucose 6-phosphate (R08639, EC 5.4.2.2). Catalysed by phosphoglucomutase: SGUI_1226.

Reaction sequence 70 (genes listed for only part of it):
1) Lycopene <=> gamma-Carotene (R05341, EC 5.5.1.19). Catalysed by lycopene beta-cyclase: SGUI_1797.
2) gamma-Carotene <=> beta-Carotene (R03824, EC 5.5.1.19). Catalysed by lycopene beta-cyclase: SGUI_1797.
3) beta-Carotene => beta-Cryptoxanthin. Reaction R07558. No gene is listed for this step.
4) beta-Cryptoxanthin => Zeaxanthin. Reaction R07559. No gene is listed for this step.

Further reactions:
  Acetoacetyl-[acp] <=> (3R)-3-Hydroxybutanoyl-[acyl-carrier protein]. (3R)-3-Hydroxybutanoyl-[acyl-carrier protein] + NADP+ <=> Acetoacetyl-[acp] + NADPH + H+ (R04533, EC 1.1.1.100). Catalysed by 3-oxoacyl-[acyl-carrier protein] reductase: SGUI_0278, SGUI_1637, SGUI_1856, SGUI_2677, SGUI_2852.
  Butyryl-[acp] + Malonyl-[acyl-carrier protein] <=> 3-Oxohexanoyl-[acp]. Butyryl-[acp] + Malonyl-[acyl-carrier protein] <=> 3-Oxohexanoyl-[acp] + CO2 + Acyl-carrier protein (R04952, EC 2.3.1.179). Catalysed by 3-oxoacyl-[acyl-carrier-protein] synthase II: SGUI_0113.
  3-Oxohexanoyl-[acp] <=> (3R)-3-Hydroxyhexanoyl-[acyl-carrier protein]. (3R)-3-Hydroxyhexanoyl-[acyl-carrier protein] + NADP+ <=> 3-Oxohexanoyl-[acp] + NADPH + H+ (R04953, EC 1.1.1.100). Catalysed by 3-oxoacyl-[acyl-carrier protein] reductase: SGUI_0278, SGUI_1637, SGUI_1856, SGUI_2677, SGUI_2852.
  Hexanoyl-[acp] + Malonyl-[acyl-carrier protein] <=> 3-Oxooctanoyl-[acp]. Hexanoyl-[acp] + Malonyl-[acyl-carrier protein] <=> 3-Oxooctanoyl-[acp] + CO2 + Acyl-carrier protein (R04957, EC 2.3.1.179). Catalysed by 3-oxoacyl-[acyl-carrier-protein] synthase II: SGUI_0113.
  3-Oxooctanoyl-[acp] <=> (3R)-3-Hydroxyoctanoyl-[acyl-carrier protein]. (3R)-3-Hydroxyoctanoyl-[acyl-carrier protein] + NADP+ <=> 3-Oxooctanoyl-[acp] + NADPH + H+ (R04536, EC 1.1.1.100). Catalysed by 3-oxoacyl-[acyl-carrier protein] reductase: SGUI_0278, SGUI_1637, SGUI_1856, SGUI_2677, SGUI_2852.
  Octanoyl-[acp] + Malonyl-[acyl-carrier protein] <=> 3-Oxodecanoyl-[acp]. Octanoyl-[acp] + Malonyl-[acyl-carrier protein] <=> 3-Oxodecanoyl-[acp] + CO2 + Acyl-carrier protein (R04960, EC 2.3.1.179). Catalysed by 3-oxoacyl-[acyl-carrier-protein] synthase II: SGUI_0113.
  3-Oxodecanoyl-[acp] <=> (3R)-3-Hydroxydecanoyl-[acyl-carrier protein]. (3R)-3-Hydroxydecanoyl-[acyl-carrier protein] + NADP+ <=> 3-Oxodecanoyl-[acp] + NADPH (R04534, EC 1.1.1.100). Catalysed by 3-oxoacyl-[acyl-carrier protein] reductase: SGUI_0278, SGUI_1637, SGUI_1856, SGUI_2677, SGUI_2852.
  Decanoyl-[acp] + Malonyl-[acyl-carrier protein] <=> 3-Oxododecanoyl-[acp]. Decanoyl-[acp] + Malonyl-[acyl-carrier protein] <=> 3-Oxododecanoyl-[acp] + CO2 + Acyl-carrier protein (R04963, EC 2.3.1.179). Catalysed by 3-oxoacyl-[acyl-carrier-protein] synthase II: SGUI_0113.
  3-Oxododecanoyl-[acp] <=> (3R)-3-Hydroxydodecanoyl-[acyl-carrier protein]. (3R)-3-Hydroxydodecanoyl-[acyl-carrier protein] + NADP+ <=> 3-Oxododecanoyl-[acp] + NADPH + H+ (R04964, EC 1.1.1.100). Catalysed by 3-oxoacyl-[acyl-carrier protein] reductase: SGUI_0278, SGUI_1637, SGUI_1856, SGUI_2677, SGUI_2852.
  Dodecanoyl-[acyl-carrier protein] + Malonyl-[acyl-carrier protein] <=> 3-Oxotetradecanoyl-[acp]. Dodecanoyl-[acyl-carrier protein] + Malonyl-[acyl-carrier protein] <=> 3-Oxotetradecanoyl-[acp] + CO2 + Acyl-carrier protein (R04726, EC 2.3.1.179). Catalysed by 3-oxoacyl-[acyl-carrier-protein] synthase II: SGUI_0113.
  3-Oxotetradecanoyl-[acp] <=> (3R)-3-Hydroxytetradecanoyl-[acyl-carrier protein]. (3R)-3-Hydroxytetradecanoyl-[acyl-carrier protein] + NADP+ <=> 3-Oxotetradecanoyl-[acp] + NADPH + H+ (R04566, EC 1.1.1.100). Catalysed by 3-oxoacyl-[acyl-carrier protein] reductase: SGUI_0278, SGUI_1637, SGUI_1856, SGUI_2677, SGUI_2852.
  Tetradecanoyl-[acp] + Malonyl-[acyl-carrier protein] <=> 3-Oxohexadecanoyl-[acp]. Tetradecanoyl-[acp] + Malonyl-[acyl-carrier protein] <=> 3-Oxohexadecanoyl-[acp] + CO2 + Acyl-carrier protein (R04968, EC 2.3.1.179). Catalysed by 3-oxoacyl-[acyl-carrier-protein] synthase II: SGUI_0113.
  3-Oxohexadecanoyl-[acp] <=> (3R)-3-Hydroxypalmitoyl-[acyl-carrier protein]. (3R)-3-Hydroxypalmitoyl-[acyl-carrier protein] + NADP+ <=> 3-Oxohexadecanoyl-[acp] + NADPH + H+ (R04543, EC 1.1.1.100). Catalysed by 3-oxoacyl-[acyl-carrier protein] reductase: SGUI_0278, SGUI_1637, SGUI_1856, SGUI_2677, SGUI_2852.
  3-Hydroxypropionyl-CoA <=> Propenoyl-CoA. 3-Hydroxypropionyl-CoA <=> Propenoyl-CoA + H2O (R03045, EC 4.2.1.17). Catalysed by enoyl-CoA hydratase: SGUI_1218; 3-hydroxyacyl-CoA dehydrogenase / enoyl-CoA hydratase / 3-hydroxybutyryl-CoA epimerase: SGUI_0783.
  Propanoyl-CoA <=> (S)-Methylmalonyl-CoA. ATP + Propanoyl-CoA + HCO3- <=> ADP + Orthophosphate + (S)-Methylmalonyl-CoA (R01859, EC 6.4.1.3). Catalysed by acetyl-CoA/propionyl-CoA/long-chain acyl-CoA carboxylase, biotin carboxylase, biotin carboxyl carrier protein: SGUI_3116; propionyl-CoA/long-chain acyl-CoA carboxylase carboxyl transferase subunit: SGUI_1050; acyl-CoA carboxylase epsilon subunit: SGUI_1051.
  Long-chain trans-2-enoyl-[acyl-carrier protein] => Long-chain acyl-[acyl-carrier protein]. Long-chain acyl-[acyl-carrier protein] + NAD+ <=> Long-chain trans-2-enoyl-[acyl-carrier protein] + NADH + H+ (R13261, EC 1.3.1.118). Catalysed by meromycolic acid enoyl-[acyl-carrier protein] reductase: SGUI_0279.
  Very-long-chain trans-2-enoyl-[acyl-carrier protein] => Very-long-chain acyl-[acyl-carrier protein]. Very-long-chain acyl-[acyl-carrier protein] + NAD+ <=> Very-long-chain trans-2-enoyl-[acyl-carrier protein] + NADH + H+ (R13265, EC 1.3.1.118). Catalysed by meromycolic acid enoyl-[acyl-carrier protein] reductase: SGUI_0279.
  Ultra-long-chain mono-unsaturated trans-2-enoyl-[acyl-carrier protein] <=> Ultra-long-chain mono-unsaturated acyl-[acyl-carrier protein]. Ultra-long-chain mono-unsaturated acyl-[acyl-carrier protein] + NAD+ <=> Ultra-long-chain mono-unsaturated trans-2-enoyl-[acyl-carrier protein] + NADH + H+ (R13269, EC 1.3.1.118). Catalysed by meromycolic acid enoyl-[acyl-carrier protein] reductase: SGUI_0279.
  Ultra-long-chain di-unsaturated trans-2-enoyl-[acyl-carrier protein] <=> Ultra-long-chain di-unsaturated acyl-[acyl-carrier protein]. Ultra-long-chain di-unsaturated acyl-[acyl-carrier protein] + NAD+ <=> Ultra-long-chain di-unsaturated trans-2-enoyl-[acyl-carrier protein] + NADH + H+ (R13273, EC 1.3.1.118). Catalysed by meromycolic acid enoyl-[acyl-carrier protein] reductase: SGUI_0279.
  Catechol <=> 2-Hydroxymuconate semialdehyde. Catechol + Oxygen <=> 2-Hydroxymuconate semialdehyde (R00816, EC 1.13.11.2). Catalysed by catechol 2,3-dioxygenase: SGUI_0465.
  4-Methylcatechol <=> 2-Hydroxy-5-methyl-cis,cis-muconic semialdehyde. 4-Methylcatechol + Oxygen <=> 2-Hydroxy-5-methyl-cis,cis-muconic semialdehyde (R05295, EC 1.13.11.2). Catalysed by catechol 2,3-dioxygenase: SGUI_0465.
  OPC8-CoA <=> trans-2-Enoyl-OPC8-CoA. OPC8-CoA + FAD <=> trans-2-Enoyl-OPC8-CoA + FADH2 (R07888, EC 1.3.3.6). Catalysed by acyl-CoA oxidase: SGUI_2849.
  OPC6-CoA <=> trans-2-Enoyl-OPC6-CoA. OPC6-CoA + FAD <=> trans-2-Enoyl-OPC6-CoA + FADH2 (R07892, EC 1.3.3.6). Catalysed by acyl-CoA oxidase: SGUI_2849.
  OPC4-CoA <=> trans-2-Enoyl-OPC4-CoA. OPC4-CoA + FAD <=> trans-2-Enoyl-OPC4-CoA + FADH2 (R07896, EC 1.3.3.6). Catalysed by acyl-CoA oxidase: SGUI_2849.
  2-Oxoglutarate <=> L-Glutamate. L-Glutamate + NADP+ + H2O <=> 2-Oxoglutarate + Ammonia + NADPH + H+ (R00248, EC 1.4.1.13). Catalysed by glutamate synthase (NADPH) large chain: SGUI_0240; glutamate synthase (NADPH) small chain: SGUI_0239.
  5'-Methylthioadenosine <=> 5-Methylthio-D-ribose. 5'-Methylthioadenosine + H2O <=> Adenine + 5-Methylthio-D-ribose (R01401, EC 3.2.2.9). Catalysed by adenosylhomocysteine nucleosidase: SGUI_0610.
  5'-Methylthioadenosine <=> S-Methyl-5-thio-D-ribose 1-phosphate. 5'-Methylthioadenosine + Orthophosphate <=> Adenine + S-Methyl-5-thio-D-ribose 1-phosphate (R01402, EC 2.4.2.28). Catalysed by purine-nucleoside/S-methyl-5'-thioadenosine phosphorylase / adenosine deaminase: SGUI_0874.
  Chorismate <=> 2-Amino-2-deoxyisochorismate. 2-Amino-2-deoxyisochorismate + L-Glutamate <=> Chorismate + L-Glutamine (R08956, EC 2.6.1.86). Catalysed by 2-amino-4-deoxychorismate synthase: SGUI_2558.
  Dolichyl phosphate D-mannose + [Protein]-L-serine <=> (Man)1 (Ser/Thr)1. Dolichyl phosphate D-mannose + [Protein]-L-serine <=> Dolichyl phosphate + G13027 (R07620, EC 2.4.1.109). Catalysed by dolichyl-phosphate-mannose-protein mannosyltransferase: SGUI_1368.
  5-Oxopentanoate <=> Glutarate. 5-Oxopentanoate + NAD+ + H2O <=> Glutarate + NADH + H+ (R02401, EC 1.2.1.20). Catalysed by succinate-semialdehyde dehydrogenase / glutarate-semialdehyde dehydrogenase: SGUI_0408.
  Glutaryl-CoA <=> Crotonoyl-CoA. Glutaryl-CoA + Electron-transferring flavoprotein <=> Crotonoyl-CoA + Reduced electron-transferring flavoprotein + CO2 (R02488, EC 1.3.8.6). Catalysed by glutaryl-CoA dehydrogenase: SGUI_0749, SGUI_2170.
  L-2-Aminoadipate <=> 2-Oxoadipate. L-2-Aminoadipate + 2-Oxoglutarate <=> 2-Oxoadipate + L-Glutamate (R01939, EC 2.6.1.39). Catalysed by 2-aminoadipate transaminase: SGUI_0403.
  Hydroxypyruvate <=> D-Glycerate. D-Glycerate + NAD+ <=> Hydroxypyruvate + NADH + H+ (R01388, EC 1.1.1.26). Catalysed by glyoxylate reductase: SGUI_2495.
  D-Glycerate <=> 2-Phospho-D-glycerate. D-Glycerate + ATP <=> 2-Phospho-D-glycerate + ADP (R08572, EC 2.7.1.165). Catalysed by glycerate 2-kinase: SGUI_0834, SGUI_2468.
  N6-(L-1,3-Dicarboxypropyl)-L-lysine <=> L-Lysine. N6-(L-1,3-Dicarboxypropyl)-L-lysine + NAD+ + H2O <=> L-Lysine + 2-Oxoglutarate + NADH + H+ (R00715, EC 1.5.1.7). Catalysed by saccharopine dehydrogenase (NAD+, L-lysine forming): SGUI_2172.
  Glycolate + Oxygen <=> Glyoxylate + Hydrogen peroxide (R00475, EC 1.1.3.15). Catalysed by glycolate dehydrogenase FAD-linked subunit: SGUI_0051, SGUI_1618; glycolate dehydrogenase FAD-binding subunit: SGUI_0050; glycolate dehydrogenase iron-sulfur subunit: SGUI_0049.
  Glyoxylate + L-Glutamate <=> 2-Oxoglutarate + Glycine. Glycine + 2-Oxoglutarate <=> Glyoxylate + L-Glutamate (R00372, EC 2.6.1.-). Catalysed by 2-aminoadipate transaminase: SGUI_0403.
  Glyoxylate <=> Glycine. L-Alanine + Glyoxylate <=> Pyruvate + Glycine (R00369, EC 2.6.1.-). Catalysed by 2-aminoadipate transaminase: SGUI_0403.
  Malonyl-[acp] methyl ester <=> 3-Ketoglutaryl-[acp] methyl ester. Malonyl-[acp] methyl ester + Malonyl-[acyl-carrier protein] <=> 3-Ketoglutaryl-[acp] methyl ester + CO2 + Acyl-carrier protein (R10115, EC 2.3.1.179). Catalysed by 3-oxoacyl-[acyl-carrier-protein] synthase II: SGUI_0113.
  3-Ketoglutaryl-[acp] methyl ester <=> 3-Hydroxyglutaryl-[acp] methyl ester. 3-Ketoglutaryl-[acp] methyl ester + NADPH + H+ <=> 3-Hydroxyglutaryl-[acp] methyl ester + NADP+ (R10116, EC 1.1.1.100). Catalysed by 3-oxoacyl-[acyl-carrier protein] reductase: SGUI_0278, SGUI_1637, SGUI_1856, SGUI_2677, SGUI_2852.
  Glutaryl-[acp] methyl ester <=> 3-Ketopimeloyl-[acp] methyl ester. Glutaryl-[acp] methyl ester + Malonyl-[acyl-carrier protein] <=> 3-Ketopimeloyl-[acp] methyl ester + CO2 + Acyl-carrier protein (R10119, EC 2.3.1.179). Catalysed by 3-oxoacyl-[acyl-carrier-protein] synthase II: SGUI_0113.
  3-Ketopimeloyl-[acp] methyl ester <=> 3-Hydroxypimeloyl-[acp] methyl ester. 3-Ketopimeloyl-[acp] methyl ester + NADPH + H+ <=> 3-Hydroxypimeloyl-[acp] methyl ester + NADP+ (R10120, EC 1.1.1.100). Catalysed by 3-oxoacyl-[acyl-carrier protein] reductase: SGUI_0278, SGUI_1637, SGUI_1856, SGUI_2677, SGUI_2852.
  Thiamin monophosphate <=> Thiamin diphosphate. ATP + Thiamin monophosphate <=> ADP + Thiamin diphosphate (R00617, EC 2.7.4.16). Catalysed by thiamine-monophosphate kinase: SGUI_3242.
  2-Methoxy-6-all-trans-polyprenyl-1,4-benzoquinol <=> 5-Methoxy-2-methyl-3-(all-trans-polyprenyl)benzene-1,4-diol. S-Adenosyl-L-methionine + 2-Methoxy-6-all-trans-polyprenyl-1,4-benzoquinol <=> S-Adenosyl-L-homocysteine + 5-Methoxy-2-methyl-3-(all-trans-polyprenyl)benzene-1,4-diol (R09737, EC 2.1.1.201). Catalysed by demethylmenaquinone methyltransferase / 2-methoxy-6-polyprenyl-1,4-benzoquinol methylase: SGUI_2779.
  UDP-glucose <=> UDP-glucuronate. UDP-glucose + H2O + 2 NAD+ <=> UDP-glucuronate + 2 NADH + 2 H+ (R00286, EC 1.1.1.22). Catalysed by UDPglucose 6-dehydrogenase: SGUI_1909.
  D-Xylulose <=> D-Xylulose 5-phosphate. ATP + D-Xylulose <=> ADP + D-Xylulose 5-phosphate (R01639, EC 2.7.1.17). Catalysed by xylulokinase: SGUI_0026.
  trans-Cinnamate <=> cis-3-(3-Carboxyethenyl)-3,5-cyclohexadiene-1,2-diol. trans-Cinnamate + Oxygen + NADH + H+ <=> cis-3-(3-Carboxyethenyl)-3,5-cyclohexadiene-1,2-diol + NAD+ (R06783, EC 1.14.12.19). Catalysed by 3-phenylpropionate/trans-cinnamate dioxygenase ferredoxin component: SGUI_0265.
  L-Tryptophan <=> L-Formylkynurenine. L-Tryptophan + Oxygen <=> L-Formylkynurenine (R00678, EC 1.13.11.11). Catalysed by tryptophan 2,3-dioxygenase: SGUI_1024.
  3-Hydroxy-L-kynurenine <=> 3-Hydroxyanthranilate. 3-Hydroxy-L-kynurenine + H2O <=> 3-Hydroxyanthranilate + L-Alanine (R02668, EC 3.7.1.3). Catalysed by kynureninase: SGUI_1023.
  Nicotinate D-ribonucleotide <=> Deamino-NAD+. ATP + Nicotinate D-ribonucleotide <=> Diphosphate + Deamino-NAD+ (R03005, EC 2.7.7.18). Catalysed by nicotinate-nucleotide adenylyltransferase: SGUI_0043.
  Deamino-NAD+ <=> NAD+. ATP + Deamino-NAD+ + L-Glutamine + H2O <=> AMP + Diphosphate + NAD+ + L-Glutamate (R00257, EC 6.3.5.1). Catalysed by NAD+ synthase (glutamine-hydrolysing): SGUI_0532.
  Oxaloacetate <=> L-Aspartate. L-Aspartate + 2-Oxoglutarate <=> Oxaloacetate + L-Glutamate (R00355, EC 2.6.1.1). Catalysed by aspartate aminotransferase: SGUI_2496, SGUI_2882.
  Pyruvate <=> L-Alanine. L-Alanine + 2-Oxoglutarate <=> Pyruvate + L-Glutamate (R00258, EC 2.6.1.2). Catalysed by alanine-synthesizing transaminase: SGUI_3042.
  (6Z,9Z,12Z,15Z,18Z,21Z)-Tetracosahexaenoyl-CoA => (2E,6Z,9Z,12Z,15Z,18Z,21Z)-Tetracosaheptaenoyl-CoA. (6Z,9Z,12Z,15Z,18Z,21Z)-Tetracosahexaenoyl-CoA + Oxygen <=> (2E,6Z,9Z,12Z,15Z,18Z,21Z)-Tetracosaheptaenoyl-CoA + Hydrogen peroxide (R07934, EC 1.3.3.6). Catalysed by acyl-CoA oxidase: SGUI_2849.
  (6Z,9Z,12Z,15Z,18Z)-Tetracosapentaenoyl-CoA => (2E,6Z,9Z,12Z,15Z,18Z)-Tetracosahexaenoyl-CoA. (6Z,9Z,12Z,15Z,18Z)-Tetracosapentaenoyl-CoA + Oxygen <=> (2E,6Z,9Z,12Z,15Z,18Z)-Tetracosahexaenoyl-CoA + Hydrogen peroxide (R07950, EC 1.3.3.6). Catalysed by acyl-CoA oxidase: SGUI_2849.
  Anthraniloyl-CoA <=> 2-Methylquinolin-4-ol. Anthraniloyl-CoA + 2 Malonyl-CoA <=> 2-Methylquinolin-4-ol + 3 CO2 + 3 CoA (R12049, EC 2.3.1.-). Catalysed by acyl carrier protein: SGUI_0114.
  Indoleglycerol phosphate <=> Indole. Indoleglycerol phosphate <=> Indole + D-Glyceraldehyde 3-phosphate (R02340, EC 4.2.1.20). Catalysed by tryptophan synthase alpha chain: SGUI_0220; tryptophan synthase beta chain: SGUI_0219.
  Nitrite <=> Nitric oxide. Nitric oxide + H2O + Ferricytochrome c <=> Nitrite + Ferrocytochrome c + H+ (R00783, EC 1.7.2.1). Catalysed by nitrite reductase (NO-forming): SGUI_1956.
  Nitrite <=> Nitric oxide. Nitric oxide + H2O + Oxidized azurin <=> Nitrite + Reduced azurin + H+ (R00785, EC 1.7.2.1). Catalysed by nitrite reductase (NO-forming): SGUI_1956.
  Acetate <=> Acetyl-CoA. ATP + Acetate + CoA <=> AMP + Diphosphate + Acetyl-CoA (R00235, EC 6.2.1.1). Catalysed by acetyl-CoA synthetase: SGUI_2166, SGUI_2223.
  5,10-Methylenetetrahydrofolate <=> 5-Methyltetrahydrofolate. 5-Methyltetrahydrofolate + NAD+ <=> 5,10-Methylenetetrahydrofolate + NADH + H+ (R07168, EC 1.5.1.54). Catalysed by methylenetetrahydrofolate reductase (NADH): SGUI_2351.
  2-Oxo-3-hydroxy-4-phosphobutanoate <=> O-Phospho-4-hydroxy-L-threonine. O-Phospho-4-hydroxy-L-threonine + 2-Oxoglutarate <=> 2-Oxo-3-hydroxy-4-phosphobutanoate + L-Glutamate (R05085, EC 2.6.1.52). Catalysed by phosphoserine aminotransferase: SGUI_0034.
  Pyridoxine phosphate <=> Pyridoxal phosphate. Pyridoxine phosphate + Oxygen <=> Hydrogen peroxide + Pyridoxal phosphate (R00278, EC 1.4.3.5). Catalysed by pyridoxamine 5'-phosphate oxidase: SGUI_1399.
  Thiamin monophosphate <=> Thiamine. Thiamin monophosphate + H2O <=> Thiamine + Orthophosphate (R02135, EC 3.1.3.100). Catalysed by ribosome biogenesis GTPase / thiamine phosphate phosphatase: SGUI_3036.
  2-trans,6-trans-Farnesal <=> Farnesoic acid. 2-trans,6-trans-Farnesal + NAD+ + H2O <=> Farnesoic acid + NADH + H+ (R08146, EC 1.2.1.3). Catalysed by aldehyde dehydrogenase (NAD+): SGUI_0786, SGUI_1271.
  3-Ureidopropionate <=> beta-Alanine. 3-Ureidopropionate + H2O <=> beta-Alanine + CO2 + Ammonia (R00905, EC 3.5.1.6). Catalysed by beta-ureidopropionase / N-carbamoyl-L-amino-acid hydrolase: SGUI_2337.
  (R)-3-Ureidoisobutyrate <=> (R)-3-Amino-2-methylpropanoate. (R)-3-Ureidoisobutyrate + H2O <=> (R)-3-Amino-2-methylpropanoate + CO2 + Ammonia (R04666, EC 3.5.1.6). Catalysed by beta-ureidopropionase / N-carbamoyl-L-amino-acid hydrolase: SGUI_2337.
  Maleic acid <=> Fumarate (R01087, EC 5.2.1.1). Catalysed by maleate isomerase: SGUI_0401.
  L-Threonine <=> 2-Oxobutanoate. L-Threonine <=> 2-Oxobutanoate + Ammonia (R00996, EC 4.3.1.19). Catalysed by threonine dehydratase: SGUI_2266.
  S-Adenosyl-L-homocysteine <=> S-Ribosyl-L-homocysteine. S-Adenosyl-L-homocysteine + H2O <=> S-Ribosyl-L-homocysteine + Adenine (R00194, EC 3.2.2.9). Catalysed by adenosylhomocysteine nucleosidase: SGUI_0610.
  Ammonia <=> L-Glutamine. ATP + L-Glutamate + Ammonia <=> ADP + Orthophosphate + L-Glutamine (R00253, EC 6.3.1.2). Catalysed by glutamine synthetase: SGUI_0138, SGUI_0853, SGUI_1753.

This pathway is Metabolic pathways - Serinicoccus hydrothermalis.
KEGG pathway serj01100
